Alanine, aspartate and glutamate metabolism in Corynebacterium diphtheriae bv. mitis
Subsystem of 1806053.29 (emmamglass/Bacterial_Pathogens_GENRE_Database), a genome-scale metabolic model of Corynebacterium diphtheriae bv. mitis. It holds 17 reactions and 20 genes.
The model file names no subsystems; reactions are grouped by the subsystem or pathway that their identifiers have in BiGG, VMH, KEGG or MetaCyc, so a group may be only a fragment of its pathway.
Gene identifiers with a prefix, such as pbv:AR543_16235, appear to be sequence matches in KEGG and can belong to other species.

1. 2-Oxosuccinamate amidohydrolase, EC 3.5.1.-, 3.5.1.3
   2-Oxosuccinamate + H2O <=> NH3 + Oxaloacetate  (cytosol)
   Genes: pbv:AR543_16235

2. 2-oxoglutarate-glutamate aminotransferase, EC 2.6.1.1
   2-Oxoglutarate + L-Aspartate <=> L-Glutamate + Oxaloacetate  (cytosol)
   Genes: cdp:CD241_0696

3. Glutamate-Ammonia Ligase, EC 6.3.1.2
   ATP + NH3 + L-Glutamate => ADP + Phosphate + L-Glutamine + H+  (cytosol)
   Genes: cde:CDHC02_1528 or cdi:DIP1671

4. GLUN, EC 3.5.1.2, 3.5.1.38, 6.3.5.4
   H2O + L-Glutamine => NH3 + L-Glutamate  (cytosol)
   Genes: cdp:CD241_1261 or cdi:DIP1332 or haxi:HAALTHF_04080n

5. GOGAT, EC 1.4.1.13
   NADP + 2 L-Glutamate <=> NADPH + 2-Oxoglutarate + L-Glutamine + H+  (cytosol)
   Genes: bsia:CWD84_11685

6. 2-Oxoglutaramate amidohydrolase, EC 3.5.1.-, 3.5.1.111, 3.5.1.3
   2-Oxoglutaramate + H2O <=> NH3 + 2-Oxoglutarate  (cytosol)
   Genes: pbv:AR543_16235

7. Glutamate Dehydrogenase 2, EC 1.4.1.3, 1.4.1.4
   H2O + NADP + L-Glutamate <=> NADPH + NH3 + 2-Oxoglutarate + H+  (cytosol)
   Genes: bsia:CWD84_11685 or cdh:CDB402_1452

8. ALT, EC 2.6.1.2
   2-Oxoglutarate + L-Alanine <=> Pyruvate + L-Glutamate  (cytosol)
   Genes: cdb:CDBH8_2117

9. Glucosamine--Fructose-6-Phosphate Aminotransferase (Isomerizing), EC 2.6.1.16
   L-Glutamine + D-fructose-6-phosphate <=> L-Glutamate + D-Glucosamine phosphate  (cytosol)
   Genes: cde:CDHC02_1570

10. AS, EC 6.3.5.4
   H2O + ATP + L-Aspartate + L-Glutamine => PPi + AMP + L-Glutamate + 2 H+ + L-Asparagine  (cytosol)
   Genes: cdw:CDPW8_1619

11. ASNN, EC 3.5.1.1, 3.5.1.38
   L-Asparagine + H2O => NH3 + L-Aspartate  (cytosol)
   Genes: cdp:CD241_0431 or cdb:CDBH8_1574

12. L-Aspartate ammonia-lyase, EC 3.5.1.38, 4.3.1.1
   L-Aspartate <=> NH3 + Fumarate  (cytosol)
   Genes: cdi:DIP1254

13. 2-(Nomega-L-arginino)succinate arginine-lyase (fumarate-forming), EC 4.3.2.1
   L-Argininosuccinate <=> L-Arginine + Fumarate  (cytosol)
   Genes: cdi:DIP1174

14. ARGSS, EC 6.3.4.5
   ATP + L-Aspartate + Citrulline => PPi + AMP + 2 H+ + L-Argininosuccinate  (cytosol)
   Genes: cdi:DIP1173

15. L-ASPARTATE-OXIDASE-RXN, EC 1.4.3.16, 1.4.3.2
   H2O + O2 + L-Aspartate => NH3 + H2O2 + Oxaloacetate  (cytosol)
   Genes: cdip:ERS451417_02280

16. Succinate-Semialdehyde Dehydrogenase (Nad(P)+), EC 1.2.1.16, 1.2.1.79
   4-Oxobutanoate + H2O + NADP <=> NADPH + Succinate + 2 H+  (cytosol)
   Genes: cdp:CD241_0747 or cdh:CDB402_2191

17. Succinate-semialdehyde dehydrogenase, EC 1.2.1.16, 1.2.1.24
   H2O + NAD + 4-Oxobutanoate <=> NADH + Succinate + 2 H+  (cytosol)
   Genes: cdp:CD241_0747 or cdh:CDB402_2191

Genes: cdi:DIP1254, cdi:DIP1174, cdp:CD241_1261, cdi:DIP1332, haxi:HAALTHF_04080n, cde:CDHC02_1528, cdi:DIP1671, pbv:AR543_16235, cdp:CD241_0747, cdh:CDB402_2191, cdi:DIP1173, bsia:CWD84_11685, cdh:CDB402_1452, cdp:CD241_0431, cdb:CDBH8_1574, cdip:ERS451417_02280, cdb:CDBH8_2117, cde:CDHC02_1570, cdp:CD241_0696, cdw:CDPW8_1619